blankName (QuantitativeBiology/ai-hackathon-humangem): Glycerophospholipid metabolism
Organism: Homo sapiens
102 reactions and 106 genes.

- ATP + glycerol => ADP + H+ + sn-glycerol-3-phosphate in the mitochondria. ATP:glycerol 3-phosphotransferase (EC 2.7.1.30), encoded by GK5 or GK2 or GK or GK3. PMID 6316940.
- sn-glycerol-3-phosphate + acyl-CoA pool => CoA + 1-acylglycerol-3P pool in the mitochondria. acyl-CoA:sn-glycerol-3-phosphate 1-O-acyltransferase (EC 2.3.1.15), encoded by GPAM or GPAT3 or GPAT4 or GPAT2. PMID 12573444, 17170135, 17389595.
- 1-acylglycerol-3P pool + acyl-CoA pool => CoA + phosphatidate-CL pool in the mitochondria. acyl-CoA:1-acyl-sn-glycerol-3-phosphate 2-O-acyltransferase (EC 2.3.1.51), encoded by ABHD5 or AGPAT4 or MBOAT2 or AGPAT5 or AGPAT3 or AGPAT2 or MBOAT1 or LCLAT1 or AGPAT1. PMID 16620771.
- CTP + H+ + phosphatidate-CL pool => CDP-diacylglycerol-CL pool + PPi in the mitochondria. MAR00581 (EC 2.7.7.41), encoded by CDS2 or CDS1. PMID 1330695, 9115637.
- CDP-diacylglycerol-CL pool + sn-glycerol-3-phosphate => CMP + H+ + PGP-CL pool in the mitochondria. MAR00582 (EC 2.7.8.5), encoded by PGS1. PMID 10799718, 12531542, 566612.
- H2O + PGP-CL pool => PG-CL pool + Pi in the mitochondria. MAR00584 (EC 3.1.3.27), no gene assigned. PMID 10799718, 12531542, 566612.
- CDP-diacylglycerol-CL pool + PG-CL pool => CL pool + CMP + H+ in the mitochondria. CDP-diacylglycerol:phosphatidylglycerol 3-phosphatidyltransferase (EC 2.7.8.-), encoded by CRLS1. PMID 10799718, 12531542, 1550861, 566612, 7833797.
- DHAP + H+ + NADH => NAD+ + sn-glycerol-3-phosphate in the cytosol. sn-Glycerol-3-phosphate:NAD+ 2-oxidoreductase (EC 1.1.1.8), encoded by GPD1L or GPD1. PMID 16460752, 17045662, 7772607.
- CDP-glycerol + H2O <=> CMP + 2 H+ + sn-glycerol-3-phosphate in the cytosol. CDPglycerol phosphoglycerohydrolase, encoded by ADPRM.
- sn-glycerol-3-phosphate + CDP-diacylglycerol-CL pool => CMP + H+ + PGP-CL pool in the cytosol. Phosphatidyl-CMP: Glycerophosphate Phosphatidyltransferase (EC 2.7.8.11), encoded by PGS1. PMID 10799718.
- H2O + PGP-CL pool => Pi + PG-CL pool in the cytosol. Phosphatidylglycerol Phosphate Phosphatase (Homo Sapiens) (EC 3.1.3.27), encoded by PTPMT1. PMID 10799718.
- PG-CL pool + CDP-diacylglycerol-CL pool => CL pool + CMP + H+ in the cytosol. Cardiolipin Synthase (Homo Sapiens) (EC 2.3.1.21), encoded by CRLS1. PMID 10799718.
- DHAP + H+ + NADH => NAD+ + sn-glycerol-3-phosphate in the peroxisome. sn-Glycerol-3-phosphate:NAD+ 2-oxidoreductase (EC 1.1.1.8), encoded by GPD1L or GPD1. PMID 17045662, 7772607.
- 1-acylglycerol-3P pool + acyl-CoA pool => CoA + phosphatidate-LD-PC pool in the cytosol. acyl-CoA:1-acyl-sn-glycerol-3-phosphate 2-O-acyltransferase (EC 2.3.1.51), encoded by ABHD5 or AGPAT4 or MBOAT2 or AGPAT5 or AGPAT3 or AGPAT2 or MBOAT1 or LCLAT1 or AGPAT1. PMID 16620771.
- H2O + phosphatidate-LD-PC pool => 1,2-diacylglycerol-LD-PC pool + Pi in the cytosol. 1,2-diacyl-sn-glycerol 3-phosphate phosphohydrolase (EC 3.1.3.4), encoded by PLPP1 or LPIN2 or PLPPR2 or PLPPR4 or PLPPR3 or LPIN3 or LPIN1 or PLPP2 or PLPP5 or PLPP3 or PLPP4. PMID 8403799, 9370313.
- 1,2-diacylglycerol-LD-PC pool + CDP-choline => CMP + H+ + PC-LD pool in the cytosol. MAR00625 (EC 2.7.8.2), encoded by CHPT1 or CEPT1. PMID 3029085, 6295501.
- PC-LD pool + serine => choline + PS-LD pool in the cytosol. MAR00623 (EC 2.7.8.29), encoded by PTDSS1. PMID 10718344, 10600531.
- ATP + choline => ADP + H+ + phosphocholine in the cytosol. ATP:choline phosphotransferase (EC 2.7.1.32), encoded by CHKB or CHKA. PMID 11964179, 1618328, 199433, 9370318.
- CTP + H+ + phosphocholine => CDP-choline + PPi in the cytosol. CTP:choline-phosphate cytidylyltransferase (EC 2.7.7.15), encoded by PCYT1B or PCYT1A. PMID 10480912, 2557076, 8385107, 9593753.
- 1,2-diacylglycerol-bile-PC pool + CDP-choline => bile-PC pool + CMP + H+ in the cytosol. MAR00468 (EC 2.7.8.2), encoded by CHPT1 or CEPT1. PMID 3029085, 6295501.
- H2O + phosphocholine => choline + Pi in the cytosol. Phosphocholine phosphohydrolase (EC 3.1.3.75), encoded by PHOSPHO1.
- acetyl-CoA + choline => acetylcholine + CoA in the cytosol. Acetyl-CoA:choline O-acetyltransferase (EC 2.3.1.6), encoded by CHAT.
- acetylcholine + H2O => acetate + choline + H+ in the cytosol. Acetylcholine aectylhydrolase (EC 3.1.1.7, 3.1.1.8), encoded by ACHE or BCHE.
- H+ + PS-LD pool => CO2 + PE-LD pool in the cytosol. Phsophatidyl-L-serine carboxy-lyase (EC 4.1.1.65), encoded by PISD.
- PE-LD pool + serine => ethanolamine + PS-LD pool in the cytosol. L-1-phosphatidylethanolamine:L-serine phosphatidyltransferase (EC 2.7.8.29), encoded by PTDSS2. PMID 15052332.
- ethanolamine => acetaldehyde + H+ + NH3 in the cytosol. ethanolamine ammonia-lyase (acetaldehyde-forming) (EC 4.3.1.7), no gene assigned.
- ATP + ethanolamine => ADP + ethanolamine-phosphate + H+ in the cytosol. ATP:ethanolamine O-phosphotransferase (EC 2.7.1.82), encoded by CHKB or CHKA or ETNK1 or ETNK2. PMID 216713, 9370318.
- ethanolamine-phosphate + H2O => ethanolamine + Pi in the cytosol. Phosphoethanolamine phosphohydrolase (EC 3.1.3.75), encoded by PHOSPHO1. PMID 14983068.
- CTP + ethanolamine-phosphate + H+ => CDP-ethanolamine + PPi in the cytosol. CTP:ethanolamine-phosphate cytidylyltransferase (EC 2.7.7.14), encoded by PCYT2. PMID 8385107.
- 1,2-diacylglycerol-LD-PE pool + CDP-ethanolamine => CMP + H+ + PE-LD pool in the cytosol. CDPethanolamine:1,2-diacylglycerol ethanolaminephosphotransferase (EC 2.7.8.1), encoded by CEPT1 or SELENOI. PMID 17132865.
- H2O + PE-LD pool => ethanolamine + H+ + phosphatidate-LD-PE pool in the cytosol. phosphatidylethanolamine phosphatidohydrolase (EC 3.1.4.4), encoded by PLD1 or PLD2. PMID 1869526.
- H2O + phosphatidate-LD-PE pool => 1,2-diacylglycerol-LD-PE pool + Pi in the cytosol. 1,2-diacyl-sn-glycerol 3-phosphate phosphohydrolase (EC 3.1.3.4), encoded by PLPP1 or LPIN2 or PLPPR2 or PLPPR4 or PLPPR3 or LPIN3 or LPIN1 or PLPP2 or PLPP5 or PLPP3 or PLPP4. PMID 8403799, 9370313.
- H2O + PE-LD pool => 1-acyl-PE pool + H+ + fatty acid pool in the cytosol. phosphatidylethanolamine 2-acylhydrolase (EC 3.1.1.4), encoded by PLA2G10 or PLA2G3 or PLA2G4C or PLA2G4A or PLA2G2D or PLA2G12A or PLA2G5 or PLA2G2F or PLA2G4D or PLB1 or PLA2G4F or PLA2G1B or PLAAT3 or PLA2G6 or PLA2G4E or PLA2G2A or PLA2G2E or PLA2G4B.
- 1-acyl-PE pool + acyl-CoA pool => CoA + PE-LD pool in the cytosol. Acyl-CoA:1-acyl-sn-glycero-3-phosphoethanolamine O-acyltransferase (EC 2.3.1.23), encoded by LPCAT2 or LPCAT3 or LPCAT1 or LPCAT4.
- PE-LD pool + SAM => H+ + PE-NME-LD pool + SAH in the cytosol. S-adenosyl-L-methionine:phosphatidylethanolamine N-methyltransferase (EC 2.1.1.17), encoded by PEMT.
- PE-NME-LD pool + SAM => H+ + PPE-NME2-LD pool + SAH in the cytosol. S-adenosyl-L-methionine:phosphatidyl-N-methylethanolamine N-methyltransferase (EC 2.1.1.17), encoded by PEMT. PMID 12431977.
- PPE-NME2-LD pool + SAM => H+ + PC-LD pool + SAH in the cytosol. S-adenosyl-L-methionine:phosphatidyl-N-dimethylethanolamine N-methyltransferase (EC 2.1.1.17), encoded by PEMT. PMID 12431977.
- H2O + PC-LD pool => choline + H+ + phosphatidate-LD-PC pool in the cytosol. phosphatidylcholine phosphatidohydrolase (EC 3.1.4.4), encoded by PLD1 or PLD2 or PLD6. PMID 10425394, 10818442, 1869526.
- H2O + PC-LD pool => 2-lysolecithin pool + H+ + fatty acid pool in the cytosol. phosphatidylcholine 2-acylhydrolase (EC 3.1.1.4), encoded by PLA2G10 or PLA2G3 or PLA2G4C or PLA2G4A or PLA2G2D or PLA2G12A or PLA2G5 or PLA2G2F or PLA2G4D or PLB1 or PLA2G4F or PLA2G1B or PLAAT3 or PLA2G6 or PLA2G4E or PLA2G2A or PLA2G2E or PLA2G4B. PMID 11275266, 14744027, 7356635.
- 2-lysolecithin pool + acyl-CoA pool => CoA + PC-LD pool in the cytosol. Acyl-CoA:1-acyl-sn-glycero-3-phosphocholine O-acyltransferase (EC 2.3.1.23), encoded by LPCAT2 or LPCAT3 or LPCAT1 or LPCAT4.
- cholesterol + PC-LD pool => 2-lysolecithin pool + cholesterol-ester pool in the cytosol. Phosphatidylcholine:sterol O-acyltransferase (EC 2.3.1.43), encoded by LCAT. PMID 4335615, 4340992, 9829992.
- 2-lysolecithin pool + H2O => H+ + sn-glycerol-3-PC + fatty acid pool in the cytosol. 1-Acyl-sn-glycero-3-phosphocholine acylhydrolase (EC 3.1.1.5), encoded by LYPLA2 or PNPLA6 or PLA2G15 or PLA2G4A or LYPLA1 or PNPLA7 or PNPLA8 or PLB1 or ASPG or CLCF1.
- H2O + sn-glycerol-3-PC => choline + H+ + sn-glycerol-3-phosphate in the cytosol. sn-Glycero-3-phosphocholine glycerophosphohydrolase (EC 3.1.4.2), encoded by GPCPD1.
- H2O + sn-glycerol-3-PC => glycerol + H+ + phosphocholine in the cytosol. sn-Glycero-3-phosphocholine cholinephosphohydrolase (EC 3.1.4.38), encoded by ENPP6.
- ATP + glycerol => ADP + H+ + sn-glycerol-3-phosphate in the cytosol. ATP:glycerol 3-phosphotransferase (EC 2.7.1.30), encoded by GK5 or GK2 or GK or GK3. PMID 15845384, 6316940.
- H2O + sn-glycerol-3-PC => choline + H+ + Glycerol 2-Phosphate in the cytosol. Glycerophosphocholine Phosphodiesterase (EC 3.1.4.2), encoded by GPCPD1. PMID 182119, 3829393.
- alkyl-glycerone-3-phosphate + 2 H+ + NADPH + fatty acid pool => 2-acyl-1-alkyl-sn-glycero-3-phosphate + H2O + NADP+ in the cytosol. MAR07597, no gene assigned.
- 1-acyl-PE pool + H2O => H+ + sn-glycerol-3-PE + fatty acid pool in the cytosol. 1-Acyl-sn-glycero-3-phosphoethanolamine aldehydohydrolase (EC 3.1.1.5), encoded by LYPLA2 or PNPLA6 or PLA2G15 or PLA2G4A or LYPLA1 or PNPLA7 or PNPLA8 or PLB1 or ASPG or CLCF1.
- H2O + sn-glycerol-3-PE => ethanolamine + H+ + sn-glycerol-3-phosphate in the cytosol. sn-Glycero-3-phosphoethanolamine glycerophosphohydrolase (EC 3.1.4.2), encoded by GPCPD1.
- 1,2-diacylglycerol-LD-PS pool + CDP-ethanolamine => CMP + H+ + PE-PS-LD pool in the cytosol. CDPethanolamine:1,2-diacylglycerol ethanolaminephosphotransferase (EC 2.7.8.1), encoded by CEPT1 or SELENOI. PMID 17132865.
- CO2 + PE-PS-LD pool => H+ + PS-LD pool in the cytosol. Phsophatidyl-L-serine carboxy-lyase (EC 4.1.1.65), encoded by PISD. PMID 15052332, 6859873, 9211308.
- H2O + PS-LD pool => H+ + phosphatidate-LD-PS pool + serine in the cytosol. MAR00660 (EC 3.1.4.4), encoded by PLD1 or PLD2. PMID 11182251.
- H2O + phosphatidate-LD-PS pool => 1,2-diacylglycerol-LD-PS pool + Pi in the cytosol. 1,2-diacyl-sn-glycerol 3-phosphate phosphohydrolase (EC 3.1.3.4), encoded by PLPP1 or LPIN2 or PLPPR2 or PLPPR4 or PLPPR3 or LPIN3 or LPIN1 or PLPP2 or PLPP5 or PLPP3 or PLPP4. PMID 8403799, 9370313.
- ethanolamine-phosphate + SAM => H+ + N-methylethanolamine-phosphate + SAH in the cytosol. S-Adenosyl-L-methionine:ethanolamine-phosphate N-methyltransferase (EC 2.1.1.103), encoded by CYP27A1. PMID 2403362.
- N-methylethanolamine-phosphate + SAM => 2 H+ + phosphodimethylethanolamine + SAH in the cytosol. S-Adenosyl-L-methionine:methylethanolamine phosphate N-methyltransferase (EC 2.1.1.103), encoded by CYP27A1. PMID 2403362.
- phosphodimethylethanolamine + SAM => phosphocholine + SAH in the cytosol. S-Adenosyl-L-methionine:phosphodimethylethanolamine N-methyltransferase (EC 2.1.1.103), encoded by CYP27A1. PMID 2403362.
- 1-acylglycerol-3P pool + acyl-CoA pool => CoA + phosphatidate-LD-PE pool in the cytosol. acyl-CoA:1-acyl-sn-glycerol-3-phosphate 2-O-acyltransferase (EC 2.3.1.51), encoded by ABHD5 or AGPAT4 or MBOAT2 or AGPAT5 or AGPAT3 or AGPAT2 or MBOAT1 or LCLAT1 or AGPAT1. PMID 16620771.
- 1-acylglycerol-3P pool + acyl-CoA pool => CoA + phosphatidate-LD-PS pool in the cytosol. acyl-CoA:1-acyl-sn-glycerol-3-phosphate 2-O-acyltransferase (EC 2.3.1.51), encoded by ABHD5 or AGPAT4 or MBOAT2 or AGPAT5 or AGPAT3 or AGPAT2 or MBOAT1 or LCLAT1 or AGPAT1. PMID 16620771.
- 1-acylglycerol-3P pool + acyl-CoA pool => CoA + phosphatidate-LD-PI pool in the cytosol. acyl-CoA:1-acyl-sn-glycerol-3-phosphate 2-O-acyltransferase (EC 2.3.1.51), encoded by ABHD5 or AGPAT4 or MBOAT2 or AGPAT5 or AGPAT3 or AGPAT2 or MBOAT1 or LCLAT1 or AGPAT1. PMID 16620771.
- H2O + phosphatidate-LD-PI pool => 1,2-diacylglycerol-LD-PI pool + Pi in the cytosol. 1,2-diacyl-sn-glycerol 3-phosphate phosphohydrolase (EC 3.1.3.4), encoded by PLPP1 or LPIN2 or PLPPR2 or PLPPR4 or PLPPR3 or LPIN3 or LPIN1 or PLPP2 or PLPP5 or PLPP3 or PLPP4. PMID 8403799, 9370313.
- CTP + H+ + phosphatidate-LD-PI pool => CDP-diacylglycerol-LD-PI pool + PPi in the cytosol. Phosphatidate Cytidylyltransferase (EC 2.7.7.41), encoded by CDS2 or CDS1. PMID 1330695, 9370329.
- CDP-diacylglycerol-LD-PI pool + inositol => CMP + H+ + PI pool in the cytosol. CDP-diacylglycerol:myo-inositol 3-phosphatidyltransferase (EC 2.7.8.11), encoded by CDIPT. PMID 9370331.
- 1-acylglycerol-3P pool + acyl-CoA pool => CoA + phosphatidate-LD-SM pool in the cytosol. acyl-CoA:1-acyl-sn-glycerol-3-phosphate 2-O-acyltransferase (EC 2.3.1.51), encoded by ABHD5 or AGPAT4 or MBOAT2 or AGPAT5 or AGPAT3 or AGPAT2 or MBOAT1 or LCLAT1 or AGPAT1. PMID 16620771.
- H2O + phosphatidate-LD-SM pool => 1,2-diacylglycerol-LD-SM pool + Pi in the cytosol. 1,2-diacyl-sn-glycerol 3-phosphate phosphohydrolase (EC 3.1.3.4), encoded by PLPP1 or LPIN2 or PLPPR2 or PLPPR4 or PLPPR3 or LPIN3 or LPIN1 or PLPP2 or PLPP5 or PLPP3 or PLPP4. PMID 8403799, 9370313.
- 1-acylglycerol-3P-bile-PC pool + acyl-CoA-bile-PC pool => CoA + phosphatidate-bile-PC pool in the cytosol. acyl-CoA:1-acyl-sn-glycerol-3-phosphate 2-O-acyltransferase (EC 2.3.1.51), encoded by ABHD5 or AGPAT4 or MBOAT2 or AGPAT5 or AGPAT3 or AGPAT2 or MBOAT1 or LCLAT1 or AGPAT1. PMID 16620771.
- H2O + phosphatidate-bile-PC pool => 1,2-diacylglycerol-bile-PC pool + Pi in the cytosol. 1,2-diacyl-sn-glycerol 3-phosphate phosphohydrolase (EC 3.1.3.4), encoded by PLPP1 or LPIN2 or PLPPR2 or PLPPR4 or PLPPR3 or LPIN3 or LPIN1 or PLPP2 or PLPP5 or PLPP3 or PLPP4. PMID 15258914, 17463059.
- CDP-diacylglycerol-LD-PI pool + inositol => CMP + H+ + PI pool in the endoplasmic reticulum. CDP-diacylglycerol:myo-inositol 3-phosphatidyltransferase (EC 2.7.8.11), encoded by CDIPT. PMID 9370331.
- NADP+ + 1-acylglycerol-3P pool <=> acylglycerone-phosphate + H+ + NADPH in the cytosol. MAR07591 (EC 1.1.1.2), encoded by AKR1A1. PMID 7669785.
- acylglycerone-phosphate + Hydroxy Alkyl Chain => alkyl-glycerone-3-phosphate + H+ + fatty acid pool in the peroxisome. 1-Acyl-glycerone-3-phosphate:long-chain-alcohol O-3-phospho-2-oxopropanyltransferase (EC 2.5.1.26), encoded by AGPS.
- 1-alkyl-2-acylglycerophosphoethanolamine + H+ + NADPH + O2 => 2 H2O + NADP+ + O-1-alk-1-enyl-2-acyl-sn-glycero-3-phosphoethanolamine in the cytosol. plasmanylethanolamine,ferrocytochrome b5:oxygen oxidoreductase (plasmenylethanolamine-forming) (EC 1.14.99.19), no gene assigned.
- 2-acetyl-1-alkyl-sn-glycero-3-phosphocholine + H2O => 1-organyl-2-lyso-sn-glycero-3-phosphocholine + acetate + H+ in the extracellular. 1-Alkyl-2-acetyl-sn-glycero-3-phosphocholine acetohydrolase (EC 3.1.1.47), encoded by PLA2G7.
- ATP + glycerone => ADP + DHAP + H+ in the extracellular. ATP:glycerone phosphotransferase (EC 2.7.1.29), encoded by TKFC.
- acetylcholine + CoA <=> acetyl-CoA + choline in the nucleus. Acetyl-CoA:choline O-acetyltransferase (EC 2.3.1.6), encoded by CHAT.
- acetylcholine + H2O => acetate + choline + H+ in the extracellular. Acetylcholine aectylhydrolase (EC 3.1.1.7, 3.1.1.8), encoded by ACHE or BCHE.
- 2-acetyl-1-alkyl-sn-glycero-3-phosphocholine + H2O => 1-alkyl-2-lysoglycerol-3-phosphocholine + acetate + H+ in the extracellular. 1-Alkyl-2-acetyl-sn-glycero-3-phosphocholine acetohydrolase (EC 3.1.1.47), encoded by PLA2G7.
- 1-radyl-2-acyl-sn-glycero-3-phosphocholine + H2O => 1-alkyl-2-lysoglycerol-3-phosphocholine + H+ + fatty acid pool in the cytosol. MAR08522, no gene assigned.
- 1-alkyl-2-lysoglycerol-3-phosphocholine + acetyl-CoA => 2-acetyl-1-alkyl-sn-glycero-3-phosphocholine + CoA in the cytosol. Acetyl-CoA:1-alkyl-sn-glycero-3-phosphocholine 2-O-acetyltransferase, encoded by LPCAT2 or LPCAT1 or LPCAT4.
- 2-acetyl-1-alkyl-sn-glycero-3-phosphocholine + H2O => 1-organyl-2-lyso-sn-glycero-3-phosphocholine + acetate + H+ in the cytosol. 1-Alkyl-2-acetyl-sn-glycero-3-phosphocholine acetohydrolase (EC 3.1.1.47), encoded by PAFAH1B1 or PAFAH1B3 or PAFAH2 or ASPG or PAFAH1B2.
- 1-organyl-2-lyso-sn-glycero-3-phosphocholine + acetyl-CoA => 2-acetyl-1-alkyl-sn-glycero-3-phosphocholine + CoA in the cytosol. Acetyl-CoA:1-alkyl-sn-glycero-3-phosphocholine 2-O-acetyltransferase (EC 2.3.1.67), encoded by LPCAT2 or LPCAT1.
- 2-acetyl-1-alkyl-sn-glycero-3-phosphocholine + H2O => 1-alkyl-2-lysoglycerol-3-phosphocholine + acetate + H+ in the cytosol. 1-Alkyl-2-acetyl-sn-glycero-3-phosphocholine acetohydrolase (EC 3.1.1.47), encoded by PAFAH1B1 or PAFAH1B3 or PAFAH2 or ASPG or PAFAH1B2.
- 1-alkyl-2-lysoglycerol-3-phosphocholine + H2O => choline + H+ + 1-Alkyl-Sn-Glycerol 3-Phosphate in the cytosol. MAR03824 (EC 1.14.14.1), no gene assigned.
- acetyl-CoA + 1-Alkyl-Sn-Glycerol 3-Phosphate <=> CoA + 1-Alkyl-2-Acetyl-Sn-Glycerol 3-Phosphate in the cytosol. MAR03382, no gene assigned.
- H2O + 1-Alkyl-2-Acetyl-Sn-Glycerol 3-Phosphate <=> 1-alkyl-2-acetyl-sn-glycerol + Pi in the cytosol. Alkylacetylglycerophosphatase (EC 3.1.3.59), no gene assigned. PMID 8786821.
- H2O + PC-LD pool => choline + H+ + phosphatidate-LD-PC pool in the Golgi apparatus. phosphatidylcholine phosphatidohydrolase (EC 3.1.4.4), encoded by PLD1 or PLD2.
- DHAP + H2O => Pi + glycerone in the cytosol. Alkaline Phosphatase (EC 3.1.3.1), encoded by ALPL or ALPP or ALPG or ALPI. PMID 3042787.
- CTP + H+ + phosphatidate-LD-PI pool => PPi + CDP-diacylglycerol-LD-PI pool in the mitochondria. Phosphatidate Cytidylyltransferase (EC 2.7.7.41), encoded by CDS2 or CDS1.
- 1,2-diacylglycerol-LD-TAG pool + ATP <=> ADP + H+ + phosphatidate-LD-TAG pool in the nucleus. Diacylglycerol Phosphate Kinase (Homo Sapiens) (EC 2.7.1.107), encoded by DGKZ or DGKI.
- PE-LD pool + 3 SAM => 3 H+ + PC-LD pool + 3 SAH in the endoplasmic reticulum. Phosphatidylethanolamine N-Methyltransferase (EC 2.1.1.17), encoded by PEMT. PMID 9989271.
- H2O + PC-LD pool => choline + H+ + phosphatidate-LD-PC pool in the endoplasmic reticulum. phosphatidylcholine phosphatidohydrolase (EC 3.1.4.4), encoded by PLD1 or PLD2.
- H+ + PS-LD pool => CO2 + PE-LD pool in the mitochondria. Phosphatidylserine Decarboxylase (EC 4.1.1.65), encoded by PISD. PMID 15052331, 9370338.
- PE-LD pool + 3 SAM => 3 H+ + 3 SAH + PC-LD pool in the mitochondria. Phosphatidylethanolamine N-Methyltransferase (EC 2.1.1.17), encoded by PEMT. PMID 9989271.
- H2O + PC-LD pool => choline + H+ + phosphatidate-LD-PC pool in the mitochondria. Choline Phosphatase (EC 3.1.4.4), encoded by PLD1. PMID 11481335, 8530346.
- SAM + Phosphatidyl-N-Methylethanolamine => 2 H+ + SAH + Phosphatidyl-N-Dimethylethanolamine in the mitochondria. Phosphatidylethanolamine N-Methyltransferase (EC 2.1.1.17), encoded by PEMT. PMID 12431977.
- SAM + Phosphatidyl-N-Dimethylethanolamine => SAH + PC-LD pool in the mitochondria. Phosphatidylethanolamine N-Methyltransferase (EC 2.1.1.17), encoded by PEMT. PMID 12431977.
- SAM + Phosphatidyl-N-Methylethanolamine => 2 H+ + SAH + Phosphatidyl-N-Dimethylethanolamine in the endoplasmic reticulum. Phosphatidylethanolamine N-Methyltransferase (EC 2.1.1.17), encoded by PEMT. PMID 12431977.
- SAM + Phosphatidyl-N-Dimethylethanolamine => PC-LD pool + SAH in the endoplasmic reticulum. Phosphatidylethanolamine N-Methyltransferase (EC 2.1.1.17), encoded by PEMT. PMID 12431977.
- H+ + NADPH + 1-Acylglycerone 3-Phosphate => NADP+ + Lysophosphatidic Acid in the cytosol. Alcohol Dehydrogenase (NADP+) (EC 1.1.1.2), encoded by AKR1A1. PMID 7669785.
- alkyl-glycerone-3-phosphate + H+ + NADPH => NADP+ + 1-Alkyl-Sn-Glycerol 3-Phosphate in the cytosol. Alcohol Dehydrogenase (NADP+) (EC 1.1.1.2), encoded by AKR1A1. PMID 3615425.
- H2O + PS-LD pool => H+ + serine + phosphatidate-LD-PS pool in the Golgi apparatus. Phospholipase D (EC 3.1.4.4), encoded by PLD1. PMID 11182251.
- H2O + PS-LD pool => H+ + serine + phosphatidate-LD-PS pool in the endoplasmic reticulum. Phospholipase D (EC 3.1.4.4), encoded by PLD1. PMID 11182251.
- Very Low Density Lipoprotein [cytosol] => Very Low Density Lipoprotein [extracellular]. Secretion of VLDL, no gene assigned. PMID 12624568. ISBN:9781904798323;ISBN:9781282335806
- Chylomicron Lipoprotein [cytosol] => Chylomicron Lipoprotein [extracellular]. Secretion of Chylomicron, no gene assigned. PMID 12624568. ISBN:9781904798323;ISBN:9781282335806

Genes: GK5, GK2, GK, GK3, CHPT1, CEPT1, GPD1L, GPD1, ADPRM, GPAM, GPAT3, GPAT4, GPAT2, ABHD5, AGPAT4, MBOAT2, AGPAT5, AGPAT3, AGPAT2, MBOAT1, LCLAT1, AGPAT1, CDS2, CDS1, PGS1, CRLS1, PLPP1, LPIN2, PLPPR2, PLPPR4, PLPPR3, LPIN3, LPIN1, PLPP2, PLPP5, PLPP3, PLPP4, CDIPT, SELENOI, PISD, PTDSS2, PTDSS1, PLD1, PLD2, PLD6, PLA2G10, PLA2G3, PLA2G4C, PLA2G4A, PLA2G2D, PLA2G12A, PLA2G5, PLA2G2F, PLA2G4D, PLB1, PLA2G4F, PLA2G1B, PLAAT3, PLA2G6, PLA2G4E, PLA2G2A, PLA2G2E, PLA2G4B, LPCAT2, LPCAT3, LPCAT1, LPCAT4, LYPLA2, PNPLA6, PLA2G15, LYPLA1, PNPLA7, PNPLA8, ASPG, CLCF1, LCAT, GPCPD1, CHKB, CHKA, PCYT1B, PCYT1A, CHAT, ACHE, BCHE, ETNK1, ETNK2, PHOSPHO1, PCYT2, PEMT, CYP27A1, AKR1A1, AGPS, PAFAH1B1, PAFAH1B3, PAFAH2, PAFAH1B2, PLA2G7, TKFC, ENPP6, ALPL, ALPP, ALPG, ALPI, DGKZ, DGKI, PTPMT1